Nitrogen metabolism in Helicobacter pylori Aklavik117
Subsystem of Path2Models BMID000000142149, a genome-scale metabolic model of Helicobacter pylori Aklavik117. It holds 10 reactions and 8 genes.
The model assigns no subsystems; reactions are grouped by the KEGG pathway of their KEGG reaction, so a group may be only a fragment of its pathway. Arrows are two-way because the pipeline did not curate directions.

- H(+) + L-glutamine zwitterion + ADP + phosphate <=> NH4(+) + ATP + L-glutamate in the intracellular. L-Glutamate:ammonia ligase (ADP-forming) (EC 6.3.1.2), encoded by HPAKL117_02555.
- H2O + NADP(+) + L-glutamate <=> H(+) + NH4(+) + 2-oxoglutarate + NADPH in the intracellular. L-Glutamate:NADP+ oxidoreductase (deaminating) (EC 1.4.1.13, 1.4.1.2, 1.4.1.3, 1.4.1.4), encoded by HPAKL117_05020 or HPAKL117_03185.
- H2O + NAD(+) + L-glutamate <=> H(+) + NADH(2-) + NH4(+) + 2-oxoglutarate in the intracellular. L-glutamate:NAD+ oxidoreductase (deaminating) (EC 1.4.1.2, 1.4.1.3, 1.4.1.4), encoded by HPAKL117_05020 or HPAKL117_03185.
- H(+) + NADH(2-) + 2-oxoglutarate + L-glutamine zwitterion <=> NAD(+) + 2 L-glutamate in the intracellular. L-glutamate:NAD+ oxidoreductase (transaminating) (EC 1.4.1.14), encoded by HPAKL117_03185 or HPAKL117_05020.
- H(+) + 2-oxoglutarate + L-glutamine zwitterion + NADPH <=> NADP(+) + 2 L-glutamate in the intracellular. L-Glutamate:NADP+ oxidoreductase (transaminating) (EC 1.4.1.13), encoded by HPAKL117_03185 or HPAKL117_05020.
- formamide + H2O <=> NH4(+) + formate in the intracellular. Formamide amidohydrolase (EC 3.5.1.49), encoded by HPAKL117_05870.
- H2O + ATP + 6 a reduced flavodoxin + dinitrogen <=> 2 NH4(+) + 6 an oxidized flavodoxin + ADP + phosphate in the intracellular. Reduced flavodoxin:dinitrogen oxidoreductase (ATP-hydrolysing) (EC 1.19.6.1), encoded by HPAKL117_05485.
- 8 H(+) + 8 reduced ferredoxin + 16 H2O + 16 ATP + dinitrogen <=> 2 NH4(+) + 8 oxidized ferredoxin + 16 ADP + 16 phosphate + H2 in the intracellular. reduced ferredoxin:dinitrogen oxidoreductase (ATP-hydrolysing) (EC 1.18.6.1), encoded by HPAKL117_05485.
- H(+) + nitrite + H2O + flavin mononucleotide + acetaldehyde <=> FMNH2 + nitroethane + dioxygen in the intracellular. ethylnitronate:oxygen 2-oxidoreductase (nitrite-forming) (EC 1.13.12.16), encoded by HPAKL117_03685.
- H(+) + bicarbonate <=> CO(2) + H2O in the intracellular. carbonate hydro-lyase (carbon-dioxide-forming) (EC 1.6.5.4, 4.2.1.1), encoded by HPAKL117_00020 or HPAKL117_05615.

Genes: HPAKL117_05020, HPAKL117_03185, HPAKL117_02555, HPAKL117_05870, HPAKL117_03685, HPAKL117_00020, HPAKL117_05615, HPAKL117_05485